Dioxin degradation in Neisseria meningitidis serogroup A / serotype 4A (strain Z2491)
Subsystem of Path2Models BMID000000141916, a genome-scale metabolic model of Neisseria meningitidis serogroup A / serotype 4A (strain Z2491). It holds 3 reactions and 2 genes.
The model assigns no subsystems; reactions are grouped by the KEGG pathway of their KEGG reaction, so a group may be only a fragment of its pathway. Arrows are two-way because the pipeline did not curate directions.

1. acetaldehyde:NAD+ oxidoreductase (CoA-acetylating), EC 1.2.1.10
   H(+) + NADH(2-) + acetyl-CoA(4-) <-> CoA + acetaldehyde + NAD(+)  (intracellular)
   Genes: MetaCyc_GI3Q_1424_MONOMER

2. R03966, EC 5.3.2.-, 5.3.2.6
   (3E)-2-oxohex-3-enedioate <-> (3E)-2-oxohex-3-enedioate  (intracellular)
   Genes: NMA1685

3. 4-Oxalocrotonate carboxy-lyase, EC 4.1.1.77
   H(+) + (3E)-2-oxohex-3-enedioate <-> CO(2) + 2-Hydroxy-2,4-pentadienoate  (intracellular)